# Triacylglycerol Degradation TG(20:1(11Z)/18:1(9Z)/20:1(11Z)) (SMP0013649, PW014513)

Organism: Arabidopsis thaliana
Category: Metabolite Pathway / Metabolic

## Reactions
1. Water + TG(20:1(11Z)/18:1(9Z)/20:1(11Z)) => DG(20:1(11Z)/18:1(9Z)/0:0) + Hydrogen Ion + 11Z-Eicosenoic acid; enzyme: triacylglycerol lipase (SDP1); EC 3.1.1.3
2. DG(20:1(11Z)/18:1(9Z)/0:0) + Water => MG(0:0/18:1(9Z)/0:0) + Hydrogen Ion + 11Z-Eicosenoic acid; enzyme: diglyceride lipase (?); EC 3.1.1.34/3.1.1.79
3. MG(0:0/18:1(9Z)/0:0) => MG(18:1(9Z)/0:0/0:0); spontaneous
4. Water + MG(18:1(9Z)/0:0/0:0) => Glycerol + Oleic acid + Hydrogen Ion; enzyme: acylhydrolase (DSEL); EC 3.1.1.23
5. Glycerol + Adenosine triphosphate <=> Adenosine diphosphate + Hydrogen Ion + Glycerol 3-phosphate; enzyme: glycerol kinase (NHO1); EC 2.7.1.30
6. Transport: Glycerol 3-phosphate [Cytosol] => Glycerol 3-phosphate [Mitochondrial Inner Membrane]; transporter: glycerol 3-phosphate transporter (?)
7. Glycerol 3-phosphate + an electron-transfer quinone => Glycerone phosphate + electron-transfer quinol; enzyme: glycerol-3-phosphate dehydrogenase (SDP6); EC 1.1.5.3

## Linked pathways
diacylglycerol and triacylglycerol biosynthesis via TG(20:1(11Z)/18:1(9Z)/20:1(11Z))

## Proteins
glycerol kinase (NHO1, Q9M8L4); acylhydrolase (DSEL, O49523); glycerol 3-phosphate transporter (?, Z0Z000); glycerol-3-phosphate dehydrogenase (SDP6, Q9SS48); diglyceride lipase (?, Z0Z000); triacylglycerol lipase (SDP1, Q9LZA6)

## Metabolites
11Z-Eicosenoic acid; Adenosine diphosphate; Adenosine triphosphate; DG(20:1(11Z)/18:1(9Z)/0:0); Glycerol; Glycerol 3-phosphate; Glycerone phosphate; Hydrogen Ion; MG(0:0/18:1(9Z)/0:0); MG(18:1(9Z)/0:0/0:0); Oleic acid; TG(20:1(11Z)/18:1(9Z)/20:1(11Z)); Water; an electron-transfer quinone; electron-transfer quinol

## Description
In higher plants, the primary seed storage reserve is triacylglycerol rather than carbohydrates. Thus, triacylglycerol degradation is an important pathway from which plants obtain energy for growth. First, triacylglycerol lipase, an enzyme localized to the oil body (storage vacuole) membrane, catalyzes the conversion of a triglyceride into a 1,2-diglyceride. Second, the predicted enzyme diglyceride lipase (coloured orange in the image) is theorized to catalyze the conversion of a 1,2-diglyceride iinto a 2-acylglycerol. Third, a 2-acylglycerol is spontaneously converted into a 1-monoglyceride. Fourth, acylhydrolase catalyzes the conversion of a 1-monoglyceride into glycerol. Fifth, glycerol kinase catalyzes the conversion of glycerol into glycerol 3-phosphate. Sixth, glycerol-3-phosphate dehydrogenase (coloured dark green in the image), localized to the mitochondrial inner membrane, catalyzes the conversion of glycerol 3-phosphate into glycerone phosphate.

## References
PMID 22303259, PMID 21477884, PMID 14756771, PMID 12586344, PMID 11130712, PMID 27862469, PMID 11130713